AGORA2 Salmonella enterica subsp enterica serovar Agona str 61 O 08: Pentose and glucuronate interconversions
Organism: Salmonella enterica subsp enterica serovar Agona str 61 O 08
28 reactions and 50 genes.

reaction | equation | compartment | EC | gene rule | PMID
A5PISO: arabinose-5-phosphate isomerase | D-ribulose 5-phosphate(2-) ⇌ D-Arabinose 5-phosphate | cytosol | 5.3.1.13 | SA61_RS14345 or (SA61_RS28545 or SA61_RS10450) | -
ALTRH: altronate hydrolase | D-Altronate → 2-Dehydro-3-deoxy-D-gluconate + H2O | cytosol | 4.2.1.7 | SA61_RS11435 | -
DDGLK: 2-dehydro-3-deoxygluconokinase | 2-Dehydro-3-deoxy-D-gluconate + ATP → 2-Dehydro-3-deoxy-D-gluconate 6-phosphate + ADP + H+ | cytosol | 2.7.1.178, 2.7.1.45 | SA61_RS14150 | -
DGC3D2: 2-deoxy-D-gluconate 3-dehydrogenase | 2-Dehydro-3-deoxy-D-gluconate + NAD+ ⇌ 2,5-Diketo-3-deoxy-D-gluconate + H+ + NADH | cytosol | - | SA61_RS10445 or WP_000602491.1 | -
ARAI: L-arabinose isomerase | L-arabinose ⇌ L-Ribulose | cytosol | 5.3.1.4 | (WP_000151705.1 or SA61_RS17905) or (SA61_RS23980 or SA61_RS22010 or SA61_RS21905) | -
DOGDH: 2-deoxy-D-gluconate 3-dehydrogenase | 2-Deoxy-D-gluconate + NAD+ ⇌ 3-Dehydro-2-deoxy-D-gluconate + H+ + NADH | cytosol | - | WP_000602491.1 or SA61_RS10445 | -
DRIBI: D ribose aldose ketose isomerase | D-ribose ⇌ D-ribulose | cytosol | - | SA61_RS16360 | -
GLACOR: L-Galactono-1,4-lactone:oxygen 3-oxidoreductase | L-Galactono-1,4-lactone + O2 ⇌ L-ascorbate + Hydrogen peroxide + H+ | cytosol | - | WP_000853982.1 | -
GLCNOR: D-Gluconate:NAD+ 5-oxidoreductase | D-gluconate + NAD+ ⇌ 5-Dehydro-D-gluconate + H+ + NADH | cytosol | - | WP_000998688.1 or WP_000125688.1 | -
GLHAH: D-Galactono-1,4-lactone hydroxyacylhydrolase | gamma-D-Galactonolactone + H2O ⇌ D-Galactonate + H+ | cytosol | - | WP_000560527.1 | -
GLRNTPT: ATP:D-galacturonate 1-phosphotransferase | ATP + D-Galacturonate ⇌ ADP + D-Galacturonate 1-phosphate | cytosol | - | WP_000132082.1 | -
GUI1: glucuronate isomerase (D-glucuronate) | D-glucuronate ⇌ D-Fructuronate | cytosol | 5.3.1.12 | WP_000190182.1 or SA61_RS11010 | -
MANAO: Mannonate oxidoreductase | D-Mannonate + NAD+ ⇌ D-Fructuronate + H+ + NADH | cytosol | 1.1.1.57 | (SA61_RS15275 or WP_001181241.1 or SA61_RS10760 or SA61_RS11005) or (WP_000379532.1 or WP_000437132.1) | -
GUI2: glucuronate isomerase (D-galacturonate) | D-Galacturonate ⇌ D-Tagaturonate | cytosol | 5.3.1.12 | SA61_RS11010 or WP_000190182.1 | -
KG6PDC: 3-keto-L-gulonate 6-phosphate decarboxylase | 3-keto-L-gulonate-6-phosphate + H+ → CO2 + L-Xylulose 5-phosphate | cytosol | 4.1.1.85 | SA61_RS13165 | -
RB5PE: L-ribulose-5-phosphate 3-epimerase | L-Ribulose 5-phosphate ⇌ L-Xylulose 5-phosphate | cytosol | 5.1.3.22, 5.-.-.- | 1265630.3.1385_37.peg or 1265630.3.4567_38.peg | -
LCARR: lacaldehyde reductase (R-propane-1,2-diol forming) | H+ + (R)-lactaldehyde + NADH ⇌ (R)-propane-1,2-diol + NAD+ | cytosol | 1.1.1.77 | SA61_RS10230 or WP_000013562.1 or WP_000009261.1 | -
LCARRy: Lacaldehyde reductase (R-propane-1,2-diol forming), NADPH | H+ + (R)-lactaldehyde + NADPH ⇌ (R)-propane-1,2-diol + NADP+ | cytosol | 1.1.1.21 | SA61_RS21745 | -
MNNH: D-mannonate hydrolyase | D-Mannonate → 2-Dehydro-3-deoxy-D-gluconate + H2O | cytosol | 4.2.1.8 | SA61_RS11000 or WP_000815487.1 | -
PRKIN: ATP:D-ribulose-5-phosphate 1-phosphotransferase | ATP + D-ribulose 5-phosphate(2-) ⇌ ADP + H+ + D-Ribulose 1,5-bisphosphate | cytosol | 2.7.1.19 | WP_001274690.1 or SA61_RS24765 | -
RBP4E: L-ribulose-phosphate 4-epimerase | L-Ribulose 5-phosphate ⇌ D-xylulose 5-phosphate(2-) | cytosol | 5.1.3.4 | SA61_RS17900 or WP_000888680.1 or WP_000893168.1 | -
RMK2: Rhamnulokinase | ATP + L-xylulose ⇌ ADP + H+ + L-Xylulose 1-phosphate | cytosol | 2.7.1.5 | SA61_RS23860 or WP_000143953.1 | -
UCPGPT: UDP galactose:undecaprenyl-phosphate galactose phosphotransferase | Undecaprenyl phosphate + UDP-D-galactose(2-) ⇌ alpha-D-Galactosyl-diphosphoundecaprenol + UMP | cytosol | - | SA61_RS21895 | -
UDPG46HL: UDP-glucose 4,6-hydro-lyase (UDP-4-dehydro-6-deoxy-D-glucose-forming) | UDPglucose ⇌ H2O + UDP-4-dehydro-6-deoxy-D-glucose | cytosol | - | SA61_RS11000 or WP_000815487.1 | -
UDPGDr: UDPglucoseNAD+ oxidoreductase | H2O + 2 NAD+ + UDPglucose ⇌ 3 H+ + 2 NADH + UDP-D-glucuronate | cytosol | 1.1.1.22 | SA61_RS21885 or WP_000704825.1 | -
XYLI1: xylose isomerase | aldehydo-D-xylose ⇌ D-xylulose | cytosol | 5.3.1.5 | (SA61_RS23635 or WP_001149561.1) or (WP_000790027.1 or SA61_RS16900) | -
3DGUR: 3-Dehydro-L-gulonate:NAD+ 2-oxidoreductase | 3-dehydro-L-gulonate + NADP+ ⇌ (4R,5S)-4,5,6-trihydroxy-2,3-dioxohexanoate + H+ + NADPH | cytosol | 1.1.1.130 | SA61_RS23670 or SA61_RS23670 | -
DOGULNR: 2,3 dioxo-L-gulonate reductase | (4R,5S)-4,5,6-trihydroxy-2,3-dioxohexanoate + H+ + NADH → 3-dehydro-L-gulonate + NAD+ | cytosol | 1.1.1.- | SA61_RS23670 or SA61_RS23670 | -

Genes: SA61_RS23670, SA61_RS14345, SA61_RS28545, SA61_RS10450, SA61_RS11435, WP_000151705.1, SA61_RS17905, SA61_RS23980, SA61_RS22010, SA61_RS21905, SA61_RS14150, SA61_RS10445, WP_000602491.1, SA61_RS16360, WP_000853982.1, WP_000998688.1, WP_000125688.1, WP_000560527.1, WP_000132082.1, WP_000190182.1, SA61_RS11010, SA61_RS13165, SA61_RS10230, WP_000013562.1, WP_000009261.1, SA61_RS21745, SA61_RS15275, WP_001181241.1, SA61_RS10760, SA61_RS11005, WP_000379532.1, WP_000437132.1, SA61_RS11000, WP_000815487.1, WP_001274690.1, SA61_RS24765, 1265630.3.1385_37.peg, 1265630.3.4567_38.peg, SA61_RS17900, WP_000888680.1, WP_000893168.1, SA61_RS23860, WP_000143953.1, SA61_RS21895, SA61_RS21885, WP_000704825.1, SA61_RS23635, WP_001149561.1, WP_000790027.1, SA61_RS16900